Pyrimidine metabolism in Pseudomonas aeruginosa PAO1
Subsystem of iPAE1146 (sybirg/S12_gem), a genome-scale metabolic model of Pseudomonas aeruginosa PAO1. It holds 34 reactions and 27 genes.

1. aspartate carbamoyltransferase (rxn01018), EC 2.1.3.2
   L-Aspartate + Carbamoylphosphate → 2 H+ + Phosphate + N-Carbamoyl-L-aspartate  (cytoplasm)
   Genes: pyrB [PA0402]

2. dihydroorotase (rxn01465), EC 3.5.2.3
   H2O + S-Dihydroorotate ⇌ H+ + N-Carbamoyl-L-aspartate  (cytoplasm)
   Genes: pyrC [PA3527]

3. Cytosine deaminase (rxn00717), EC 3.5.4.1
   H+ + H2O + Cytosine → NH3 + Uracil  (cytoplasm)
   Genes: codA [PA0437]

4. uracil phosphoribosyltransferase (rxn00711), EC 2.4.2.9
   Uracil + PRPP → PPi + UMP  (cytoplasm)
   Genes: upp [PA4646] or pyrR [PA0403]

5. 5'-nucleotidase (UMP) (rxn00708), EC 3.1.3.5
   H2O + UMP → H+ + Phosphate + Uridine  (cytoplasm)
   Genes: surE [PA3625]

6. UMP kinase (rxn00119), EC 2.7.4.4, 2.7.4.14, 2.7.4.22, 2.7.4.-
   ATP + UMP ⇌ ADP + UDP  (cytoplasm)
   Genes: pyrH [PA3654]

7. yUMP synthetase (rxn00776), EC 4.2.1.70
   Uracil + ribose-5-phosphate → H2O + Pseudouridine 5'-phosphate  (cytoplasm)
   Genes: truB [PA4742] or rluC [PA2975] or rluA [PA3246] or truA [PA3114] or rluD [PA4544]

8. orotidine-5'-phosphate decarboxylase (rxn00710), EC 4.1.1.23
   H+ + Orotidylic acid → CO2 + UMP  (cytoplasm)
   Genes: pyrF [PA2876]

9. (S)-Dihydroorotate:oxygen oxidoreductase (rxn01360), EC 1.3.3.1, 1.3.99.11
   O2 + S-Dihydroorotate → H2O2 + Orotate  (cytoplasm)
   Genes: pyrD [PA3050]

10. dihydoorotic acid dehydrogenase (quinone8) (rxn08335), EC 1.3.3.1, 1.3.5.2
   Ubiquinone-8 + S-Dihydroorotate ⇌ Ubiquinol-8 + Orotate  (cytoplasm)
   Genes: pyrD [PA3050]

11. dihydoorotic acid dehydrogenase (quinone9) (rJB00259)
   Ubiquinone-9 + S-Dihydroorotate ⇌ Ubiquinol-9 + Orotate  (cytoplasm)
   Genes: pyrD [PA3050]

12. orotate phosphoribosyltransferase (rxn01362), EC 2.4.2.10
   PPi + Orotidylic acid ⇌ Orotate + PRPP  (cytoplasm)
   Genes: pyrE [PA5331]

13. dihydroorotic acid (menaquinone-8) (rxn08336), EC 1.3.3.1
   Menaquinone 8 + S-Dihydroorotate → Orotate + Menaquinol 8  (cytoplasm)
   Genes: pyrD [PA3050] Closed in the default model.

14. cytidylate kinase (CMP) (rxn00364), EC 2.7.4.14
   ATP + CMP ⇌ ADP + CDP  (cytoplasm)
   Genes: cmk [PA3163]

15. ribonucleoside-diphosphate reductase (CDP) (rxn06076), EC 1.17.4.1
   trdrd + CDP → H2O + trdox + dCDP  (cytoplasm)
   Genes: nrdA [PA1156] and nrdB [PA1155]

16. cytidylate kinase (dCMP) (rxn01219), EC 2.7.4.14
   ATP + dCMP ⇌ ADP + dCDP  (cytoplasm)
   Genes: cmk [PA3163]

17. nucleoside-diphosphate kinase (ATP:dCDP) (rxn01673), EC 2.7.4.6
   ATP + dCDP ⇌ ADP + dCTP  (cytoplasm)
   Genes: ndk [PA3807]

18. dCTP deaminase (rxn01672), EC 3.5.4.13
   H+ + H2O + dCTP → NH3 + dUTP  (cytoplasm)
   Genes: PA3480

19. nucleoside-diphosphate kinase (ATP:dUDP) (rxn01678), EC 2.7.4.6
   ATP + dUDP ⇌ ADP + dUTP  (cytoplasm)
   Genes: ndk [PA3807]

20. dUTP diphosphatase (rxn01519), EC 3.6.1.19, 3.6.1.23
   H2O + dUTP → PPi + dUMP  (cytoplasm)
   Genes: dut [PA5321]

21. thymidylate synthase (rxn01520), EC 2.1.1.45
   5-10-Methylenetetrahydrofolate + dUMP → Dihydrofolate + dTMP  (cytoplasm)
   Genes: thyA [PA0342]

22. dTMP kinase (rxn01513), EC 2.7.4.12, 2.7.4.9
   ATP + dTMP ⇌ ADP + dTDP  (cytoplasm)
   Genes: tmk [PA2962]

23. nucleoside-diphosphate kinase (ATP:dTDP) (rxn01512), EC 2.7.4.6
   ATP + dTDP ⇌ ADP + TTP  (cytoplasm)
   Genes: ndk [PA3807]

24. thymidine-triphosphatase irreversible (rxn01514), EC 3.6.1.5, 3.6.1.39
   H2O + TTP → H+ + Phosphate + dTDP  (cytoplasm)
   Genes: hisE [PA5067]

25. 5'-nucleotidase (dTMP) (rxn01145), EC 3.1.3.5
   H2O + dTMP → H+ + Phosphate + Thymidine  (cytoplasm)
   Genes: surE [PA3625]

26. uridylate kinase (dUMP) (rxn01517), EC 2.7.4.4, 2.7.4.9
   ATP + dUMP ⇌ ADP + dUDP  (cytoplasm)
   Genes: pyrH [PA3654]

27. thioredoxin reductase (NADPH) (rxn05289), EC 1.6.4.5, 1.8.1.9
   H+ + NADPH + trdox ⇌ NADP + trdrd  (cytoplasm)
   Genes: trxB1 [PA2616] or trxB2 [PA0849]

28. ribonucleoside-diphosphate reductase (UDP) (rxn06075), EC 1.17.4.1
   trdrd + UDP → H2O + trdox + dUDP  (cytoplasm)
   Genes: nrdA [PA1156] and nrdB [PA1155]

29. nucleoside-diphosphate kinase (ATP:CDP) (rxn00409), EC 2.7.4.6
   ATP + CDP ⇌ ADP + CTP  (cytoplasm)
   Genes: ndk [PA3807]

30. UTP:ammonia ligase(ADP-forming) (rxn00410), EC 6.3.4.2
   ATP + NH3 + UTP ⇌ 2 H+ + Phosphate + ADP + CTP  (cytoplasm)
   Genes: pyrG [PA3637]

31. 5'-nucleotidase (CMP) (rxn00363), EC 3.1.3.5
   H2O + CMP → H+ + Phosphate + Cytidine  (cytoplasm)
   Genes: surE [PA3625]

32. 5'-nucleotidase (dCMP) (rxn01218), EC 3.1.3.5
   H2O + dCMP → H+ + Phosphate + Deoxycytidine  (cytoplasm)
   Genes: surE [PA3625]

33. nucleoside-diphosphate kinase (ATP:UDP) (rxn00117), EC 2.7.4.6
   ATP + UDP ⇌ ADP + UTP  (cytoplasm)
   Genes: ndk [PA3807]

34. CTP synthase (glutamine) (rxn00412), EC 6.3.4.2
   H2O + ATP + L-Glutamine + UTP → 2 H+ + Phosphate + ADP + L-Glutamate + CTP  (cytoplasm)
   Genes: pyrG [PA3637]